AGORA2 Acinetobacter pittii ANC 3678: Fatty acid biosynthesis
Organism: Acinetobacter pittii ANC 3678
3 reactions and 5 genes.

- 3-Hydroxy-OPC4-CoA + NAD+ ⇌ 3-Oxo-OPC4-CoA + H+ + NADH in the cytosol. 3-Hydroxy-OPC4-CoA :NAD+ Oxidoreductase, encoded by F930_RS13850 or F930_RS05020 or F930_RS17885 or F930_RS06840 or F930_RS17615.
- 3-Hydroxy-OPC6-CoA + NAD+ ⇌ 3-Oxo-OPC6-CoA + H+ + NADH in the cytosol. 3-Hydroxy-OPC6-CoA:NAD+ Oxidoreductase, encoded by F930_RS13850 or F930_RS17885 or F930_RS05020 or F930_RS17615 or F930_RS06840.
- 3-Hydroxy-OPC8-CoA + NAD+ ⇌ 3-Oxo-OPC8-CoA + H+ + NADH in the cytosol. 3-Hydroxy-OPC8-CoA:NAD+ Oxidoreductase, encoded by F930_RS13850 or F930_RS05020 or F930_RS17885 or F930_RS17615 or F930_RS06840.